Fatty acid activation in an organism or community that the file does not name
Subsystem of SRR9206215.asm1 (Gibbons-Lab/2021_microbiome_course_data), a genome-scale metabolic model of an organism or community that the file does not name. It holds 7 reactions and 6 genes.
The model file names no subsystems; reactions are grouped by the subsystem or pathway that their identifiers have in BiGG, VMH, KEGG or MetaCyc, so a group may be only a fragment of its pathway.

reaction | equation | compartment | EC | gene rule | PMID
FACOAL160: Fatty acid  CoA ligase  hexadecanoate | ATP + CoA + Hexadecanoate (n-C16:0) -> AMP + Palmitoyl-CoA (n-C16:0CoA) + Diphosphate | cytosol | 6.2.1.3 | k141_21_88 or k141_31_11 or k141_54_145 or k141_57_90 or k141_76_11 or k141_76_58 | -
FACOAL161: Fatty acid  CoA ligase  hexadecenoate | ATP + CoA + Hexadecenoate (n-C16:1) -> AMP + Hexadecenoyl-CoA (n-C16:1CoA) + Diphosphate | cytosol | - | k141_21_88 or k141_31_11 or k141_54_145 or k141_76_11 or k141_76_58 | -
FACOAL180: Fatty acid  CoA ligase  octadecanoate | ATP + CoA + Octadecanoate (n-C18:0) -> AMP + Diphosphate + Stearoyl-CoA (n-C18:0CoA) | cytosol | 6.2.1.3 | k141_21_88 or k141_31_11 or k141_54_145 or k141_76_11 or k141_76_58 | -
FACOAL181: Fatty acid  CoA ligase  octadecenoate | ATP + CoA + Octadecenoate (n-C18:1) -> AMP + Octadecenoyl-CoA (n-C18:1CoA) + Diphosphate | cytosol | - | k141_21_88 or k141_31_11 or k141_54_145 or k141_76_11 or k141_76_58 | -
FACOAL1812: Fatty-acid--CoA ligase | ATP + CoA + Vaccenic acid -> AMP + Diphosphate + Vaccenyl coenzyme A | cytosol | - | k141_31_11 or k141_54_145 or k141_76_11 | -
FACOAL1821: Linoleic acid:CoA ligase (AMP-forming) | ATP + CoA + Linoleic acid (all cis C18:2) n-6 -> AMP + Linoleic coenzyme A + Diphosphate | cytosol | 6.2.1.3 | k141_21_88 or k141_31_11 or k141_54_145 or k141_76_11 or k141_76_58 | -
FACOAL80: Fatty-acid--CoA ligase (octanoate) | ATP + CoA + Octanoate (n-C8:0) -> AMP + Octanoyl-CoA (n-C8:0CoA) + Diphosphate | cytosol | 6.2.1.3 | k141_21_88 or k141_31_11 or k141_54_145 or k141_57_90 or k141_76_11 or k141_76_58 | -

Genes: k141_21_88, k141_31_11, k141_54_145, k141_57_90, k141_76_11, k141_76_58